# Mismatch repair - Alteromonas sp. I4
KEGG pathway alto03430
Organism: Alteromonas sp. I4 (Prokaryotes > Bacteria > other Gammaproteobacteria > Alteromonas)
The steps and any description are KEGG's general ones. This genome's genes are matched to them by orthology.
Only part of this genome's gene assignments is listed here.
Class: Genetic Information Processing > Replication and repair

DNA mismatch repair (MMR) is a highly conserved biological pathway that plays a key role in maintaining genomic stability. MMR corrects DNA mismatches generated during DNA replication, thereby preventing mutations from becoming permanent in dividing cells. MMR also suppresses homologous recombination and was recently shown to play a role in DNA damage signaling. Defects in MMR are associated with genome-wide instability, predisposition to certain types of cancer including HNPCC, resistance to certain chemotherapeutic agents, and abnormalities in meiosis and sterility in mammalian systems. The Escherichia coli MMR pathway has been extensively studied and is well characterized. In E. coli, the mismatch-activated MutS-MutL-ATP complex licenses MutH to incise the nearest unmethylated GATC sequence. UvrD and an exonuclease generate a gap. This gap is filled by pol III and DNA ligase. The GATC sites are then methylated by Dam. Several human MMR proteins have been identified based on their homology to E. coli MMR proteins. These include human homologs of MutS and MutL. Although E. coli MutS and MutL proteins are homodimers, human MutS and MutL homologs are heterodimers. The role of hemimethylated dGATC sites as a signal for strand discrimination is not conserved from E. coli to human. Human MMR is presumed to be nick-directed in vivo, and is thought to discriminate daughter and template strands using a strand-specific nick.

Genes:
* cpeA (AltI4_24580): exodeoxyribonuclease I [K01141; EC 3.1.11.1]
* ligA_2 (AltI4_19970): DNA ligase (NAD+) [K01972; EC 6.5.1.2]
* dnaE (AltI4_30690): DNA polymerase III subunit alpha [K02337; EC 2.7.7.7]
* dnaN (AltI4_00020): DNA polymerase III subunit beta [K02338; EC 2.7.7.7]
* holA (AltI4_19650): DNA polymerase III subunit delta [K02340; EC 2.7.7.7]
* holB (AltI4_23980): DNA polymerase III subunit delta' [K02341; EC 2.7.7.7]
* dnaX (AltI4_13370): DNA polymerase III subunit gamma/tau [K02343; EC 2.7.7.7]
* mutS (AltI4_11590): DNA mismatch repair protein MutS [K03555]
* mutL (AltI4_37330): DNA mismatch repair protein MutL [K03572]
* mutH (AltI4_06630): DNA mismatch repair protein MutH [K03573]
* xseA (AltI4_12080): exodeoxyribonuclease VII large subunit [K03601; EC 3.1.11.6]
* xseB (AltI4_13090): exodeoxyribonuclease VII small subunit [K03602; EC 3.1.11.6]
* uvrD (AltI4_40670): ATP-dependent DNA helicase UvrD/PcrA/SRS2 [K03657; EC 5.6.2.4]
* dam (AltI4_03480): DNA adenine methylase [K06223; EC 2.1.1.72]
* recJ (AltI4_34640): single-stranded-DNA-specific exonuclease [K07462; EC 3.1.-.-]
